AGORA2 Streptococcus agalactiae MRI Z1 012: Fatty acid oxidation
Organism: Streptococcus agalactiae MRI Z1 012
11 reactions and 10 genes.

1. acetyl-CoA C-acyltransferase (butanoyl-CoA) (r), EC 2.3.1.16
   Acetyl-CoA + Butanoyl-CoA <=> 3-Oxohexanoyl-CoA + CoA  (cytosol)
   Genes: SAG0139_RS113480 or (WP_000796107.1 or SAG0139_RS113480)

2. acetyl-CoA C-acyltransferase (hexanoyl-CoA) (r), EC 2.3.1.16
   Acetyl-CoA + Hexanoyl-CoA (n-C6:0CoA) <=> 3-Oxooctanoyl-CoA + CoA  (cytosol)
   Genes: SAG0139_RS113480

3. acetyl-CoA C-acyltransferase (octanoyl-CoA) (r), EC 2.3.1.16
   Acetyl-CoA + Octanoyl-CoA (n-C8:0CoA) <=> 3-Oxodecanoyl-CoA + CoA  (cytosol)
   Genes: SAG0139_RS113480

4. acetyl-CoA C-acyltransferase (decanoyl-CoA) (r), EC 2.3.1.16
   Acetyl-CoA + Decanoyl-CoA (n-C10:0CoA) <=> 3-Oxododecanoyl-CoA + CoA  (cytosol)
   Genes: SAG0139_RS113480

5. acetyl-CoA C-acyltransferase (dodecanoyl-CoA) (r), EC 2.3.1.16
   Acetyl-CoA + Dodecanoyl-CoA (n-C12:0CoA) <=> 3-Oxotetradecanoyl-CoA + CoA  (cytosol)
   Genes: SAG0139_RS113480

6. acetyl-CoA C-acyltransferase (tetradecanoyl-CoA) (r), EC 2.3.1.16
   Acetyl-CoA + Tetradecanoyl-CoA (n-C14:0CoA) <=> 3-oxopalmitoyl-CoA(4-) + CoA  (cytosol)
   Genes: SAG0139_RS113480

7. Acetyl Coenzyme A Acp Transacylase, EC 2.3.1.38
   acyl carrier protein + Acetyl-CoA <=> Acetyl-ACP + CoA  (cytosol)
   Genes: SAG0139_RS117950 and SAG0139_RS113910

8. (3S)-3-Hydroxyacyl-CoA:NAD+ oxidoreductase
   (S)-3-Hydroxyacyl-CoA + NAD+ <=> 3-Oxoacyl-CoA + H+ + NADH  (cytosol)
   Genes: SAG0139_RS111140

9. (S)-3-Hydroxybutanoyl-CoA:NADP+ oxidoreductase
   3-Hydroxybutanoyl-CoA + NADP+ <=> Acetoacetyl-CoA + 2 H+ + NADPH  (cytosol)
   Genes: WP_000153115.1 or SAG0139_RS111140

10. Malonyl Coenzyme A-Acp Transacylase, EC 2.3.1.85
   acyl carrier protein + Malonyl-CoA <=> CoA + Malonyl-[acyl-carrier protein]  (cytosol)
   Genes: SAG0139_RS117935 or fabD

11. Palmitoyl-CoA:retinol O-acyltransferase
   O2 + Palmitoyl-CoA (n-C16:0CoA) + All-trans-Retinol => Retinyl Palmitate + CoA + H2O  (cytosol)
   Genes: WP_032455382.1 or SAG0139_RS116640